Biosynthesis of unsaturated fatty acids in Escherichia coli O55:H7 str. RM12579
Subsystem of Path2Models BMID000000142250, a genome-scale metabolic model of Escherichia coli O55:H7 str. RM12579. It holds 10 reactions and 14 genes.
The model assigns no subsystems; reactions are grouped by the KEGG pathway of their KEGG reaction, so a group may be only a fragment of its pathway. Arrows are two-way because the pipeline did not curate directions.

1. R07765, EC 1.3.1.93
   H(+) + NADH(2-) + (2E)-Octadecenoyl-[acp] <=> Octadecanoyl-[acyl-carrier protein] + NAD(+)  (intracellular)
   Genes: ECO55CA74_07935

2. R07764, EC 4.2.1.134
   H2O + (2E)-Octadecenoyl-[acp] <=> 3-Hydroxyoctadecanoyl-[acp]  (intracellular)
   Genes: ECO55CA74_00880

3. R07763, EC 1.1.1.100
   H(+) + 3-Oxostearoyl-[acp] + NADPH <=> 3-Hydroxyoctadecanoyl-[acp] + NADP(+)  (intracellular)
   Genes: ECO55CA74_06600 or ECO55CA74_20050

4. R07759, EC 1.1.1.-, 1.1.1.211, 1.1.1.330
   H(+) + 3-oxooctadecanoyl-CoA(4-) + NADPH <=> 3-hydroxyoctadecanoyl-CoA(4-) + NADP(+)  (intracellular)
   Genes: ECO55CA74_06600 or ECO55CA74_20050

5. R07762, EC 2.3.1.179, 2.3.1.199, 2.3.1.41
   CO(2) + 3-Oxostearoyl-[acp] + holo-[acyl-carrier protein] <=> carboxyacetyl-[acyl-carrier protein] + palmitoyl-[acyl-carrier protein]  (intracellular)
   Genes: ECO55CA74_06610 or ECO55CA74_20055 or ECO55CA74_14175 or ECO55CA74_20040

6. R07951, EC 4.2.1.-
   H2O + (2E,6Z,9Z,12Z,15Z,18Z)-Tetracosahexa-2,6,9,12,15,18-enoyl-CoA <=> (6Z,9Z,12Z,15Z,18Z)-3-Hydroxytetracosapenta-6,9,12,15,18-enoyl-CoA  (intracellular)
   Genes: ECO55CA74_14265 or ECO55CA74_22265

7. Palmitoyl-CoA hydrolase, EC 3.1.2.2, 3.1.2.22
   H2O + palmitoyl-CoA <=> H(+) + palmitate + CoA  (intracellular)
   Genes: ECO55CA74_07425 or ECO55CA74_02755 or ECO55CA74_03000 or ECO55CA74_10835

8. Stearoyl-CoA hydrolase, EC 3.1.2.2, 3.1.2.20
   H2O + stearoyl-CoA(4-) <=> H(+) + CoA + stearate  (intracellular)
   Genes: ECO55CA74_02755 or ECO55CA74_03000

9. Oleoyl-CoA hydrolase, EC 3.1.2.-, 3.1.2.2, 3.1.2.20
   H2O + oleoyl-CoA(4-) <=> H(+) + CoA + oleate  (intracellular)
   Genes: ECO55CA74_02755 or ECO55CA74_03000

10. R07935, EC 4.2.1.-, 4.2.1.74
   H2O + (2E,6Z,9Z,12Z,15Z,18Z,21Z)-Tetracosahepta-2,6,9,12,15,18,21-enoyl- CoA <=> (6Z,9Z,12Z,15Z,18Z,21Z)-3-Hydroxytetracosahexa-6,9,12,15,18,21- enoyl-CoA  (intracellular)
   Genes: ECO55CA74_14265 or ECO55CA74_22265